Pantothenate and CoA biosynthesis in Oryza sativa
Subsystem of Oryza_sativa_SEED_model (dengxiao01/model_contorl), a genome-scale metabolic model of Oryza sativa. It holds 9 reactions and 9 genes.
The model file names no subsystems; reactions are grouped by the subsystem or pathway that their identifiers have in BiGG, VMH, KEGG or MetaCyc, so a group may be only a fragment of its pathway.

reaction | equation | compartment | EC | gene rule | PMID
ATP:dephospho-CoA 3'-phosphotransferase | ATP + Dephospho-CoA → ADP + CoA + H+ | peroxisome_0 | 2.7.1.24 | LOC_Os01g25880.1 | -
5 10 Methylenetetrahydrofolate 3 methyl 2 oxobutanoate hydroxymethyltransferase | H2O + 3-Methyl-2-oxobutanoate + 5-10-Methylenetetrahydrofolate ⇌ Tetrahydrofolate + 2-Dehydropantoate | cytosol_0 | 2.1.2.11 | LOC_Os01g12560.1 or LOC_Os01g12570.1 | -
Pantoate NADP plus 2 oxidoreductase | NADP + Pantoate ⇌ NADPH + H+ + 2-Dehydropantoate | cytosol_0 | 1.1.1.169 | unknown gene | -
5 10 Methylenetetrahydrofolate 3 methyl 2 oxobutanoate hydroxymethyltransferase m0 | H2O + 3-Methyl-2-oxobutanoate + 5-10-Methylenetetrahydrofolate ⇌ Tetrahydrofolate + 2-Dehydropantoate | mitochondria_0 | 2.1.2.11 | LOC_Os01g12560.1 or LOC_Os01g12570.1 | -
ATP:pantothenate 4'-phosphotransferase | ATP + PAN → ADP + H+ + 4-phosphopantothenate | cytosol_0 | 2.7.1.33 | LOC_Os09g36270.1 | -
4 Phosphopantothenate L cysteine ligase | CTP + L-Cysteine + 4-phosphopantothenate → PPi + CMP + 2 H+ + (R)-4'-Phosphopantothenoyl-L-cysteine | cytosol_0 | 6.3.2.5 | LOC_Os08g07880.1 or LOC_Os02g36550.1 | -
N-[(R)-4'-Phosphopantothenoyl]-L-cysteine carboxy-lyase | H+ + (R)-4'-Phosphopantothenoyl-L-cysteine → CO2 + Phosphopantetheine | cytosol_0 | 4.1.1.36 | LOC_Os06g09910.1 | -
ATP:pantetheine-4'-phosphate adenylyltransferase | ATP + Phosphopantetheine ⇌ PPi + Dephospho-CoA | cytosol_0 | 2.7.7.3 | LOC_Os07g08210.1 or LOC_Os02g04120.1 | -
ATP:dephospho-CoA 3'-phosphotransferase | ATP + Dephospho-CoA → ADP + CoA + H+ | cytosol_0 | 2.7.1.24 | LOC_Os01g25880.1 | -